One subsystem of AGORA2 Enterococcus faecalis B4008, a genome-scale metabolic model of Enterococcus faecalis B4008, version 2.01: 3 reactions and 1 gene.

- H2O + 1D-myo-inositol 1-phosphate(2-) → myo-inositol + phosphate in the cytosol. Myo-Inositol 1-Phosphatase (EC 3.1.3.25), encoded by SQ5_RS14885.
- H2O + 1D-myo-inositol 3-phosphate(2-) → myo-inositol + phosphate in the cytosol. Myo-Inositol 3-Phosphatase (EC 3.1.3.25), encoded by SQ5_RS14885.
- H2O + 1D-myo-inositol 4-phosphate(2-) → myo-inositol + phosphate in the cytosol. Myo-Inositol 4-Phosphatase (EC 3.1.3.25), encoded by SQ5_RS14885.

Subsystem: Inositol phosphate metabolism